alpha-Linolenic acid metabolism in Niastella koreensis (strain DSM 17620 / KACC 11465 / GR20-10)
Subsystem of Path2Models BMID000000140932, a genome-scale metabolic model of Niastella koreensis (strain DSM 17620 / KACC 11465 / GR20-10). It holds 6 reactions and 7 genes.
The model assigns no subsystems; reactions are grouped by the KEGG pathway of their KEGG reaction, so a group may be only a fragment of its pathway. Arrows are two-way because the pipeline did not curate directions.

reaction | equation | compartment | EC | gene rule | PMID
MNXR17649_i: R07890 | H(+) + NADH(2-) + OPC8-3-ketoacyl-CoA <=> OPC8-3-hydroxyacyl-CoA + NAD(+) | intracellular | 1.1.1.211, 1.1.1.35 | MetaCyc_GHC3_4602_MONOMER or MetaCyc_GHC3_6705_MONOMER or MetaCyc_GHC3_6743_MONOMER or MetaCyc_GHC3_7411_MONOMER | -
MNXR17648_i: R07889 | H2O + OPC8-trans-2-enoyl-CoA <=> OPC8-3-hydroxyacyl-CoA | intracellular | 4.2.1.17, 4.2.1.74 | MetaCyc_GHC3_5688_MONOMER or MetaCyc_GHC3_6142_MONOMER or MetaCyc_GHC3_6269_MONOMER | -
MNXR17653_i: R07894 | H(+) + NADH(2-) + OPC6-3-ketoacyl-CoA <=> OPC6-3-hydroxyacyl-CoA + NAD(+) | intracellular | 1.1.1.211, 1.1.1.35 | MetaCyc_GHC3_4602_MONOMER or MetaCyc_GHC3_6705_MONOMER or MetaCyc_GHC3_6743_MONOMER or MetaCyc_GHC3_7411_MONOMER | -
MNXR17652_i: R07893 | H2O + OPC6-trans-2-enoyl-CoA <=> OPC6-3-hydroxyacyl-CoA | intracellular | 4.2.1.17, 4.2.1.74 | MetaCyc_GHC3_5688_MONOMER or MetaCyc_GHC3_6142_MONOMER or MetaCyc_GHC3_6269_MONOMER | -
MNXR17657_i: R07898 | H(+) + NADH(2-) + OPC4-3-ketoacyl-CoA <=> OPC4-3-hydroxyacyl-CoA + NAD(+) | intracellular | 1.1.1.211, 1.1.1.35 | MetaCyc_GHC3_4602_MONOMER or MetaCyc_GHC3_6705_MONOMER or MetaCyc_GHC3_6743_MONOMER or MetaCyc_GHC3_7411_MONOMER | -
MNXR17656_i: R07897 | H2O + OPC4-trans-2-enoyl-CoA <=> OPC4-3-hydroxyacyl-CoA | intracellular | 4.2.1.17, 4.2.1.74 | MetaCyc_GHC3_5688_MONOMER or MetaCyc_GHC3_6142_MONOMER or MetaCyc_GHC3_6269_MONOMER | -